bin35.mdl (vicru93/Community-scale-metabolic-modelling-in-AD): Pentose phosphate pathway
Organism: an organism or community that the file does not name
11 reactions and 30 genes.
The model file names no subsystems; reactions are grouped by the subsystem or pathway that their identifiers have in BiGG, VMH, KEGG or MetaCyc, so a group may be only a fragment of its pathway.

1. ATP:D-ribose 5-phosphotransferase, EC 2.7.1.15
   ATP + D-Ribose => ADP + H+ + ribose-5-phosphate  (cytosol)
   Genes: bin35.fa_assembly.RAST.CDS.1918_mRNA and bin35.fa_assembly.RAST.CDS.1918

2. D-ribose-5-phosphate aldose-ketose-isomerase, EC 5.3.1.6
   ribose-5-phosphate <=> D-Ribulose5-phosphate  (cytosol)
   Genes: bin35.fa_assembly.RAST.CDS.594 and bin35.fa_assembly.RAST.CDS.594_mRNA

3. D-Ribulose-5-phosphate 3-epimerase, EC 5.1.3.1
   D-Ribulose5-phosphate <=> D-Xylulose5-phosphate  (cytosol)
   Genes: bin35.fa_assembly.RAST.CDS.951 and bin35.fa_assembly.RAST.CDS.951_mRNA and bin35.fa_assembly.RAST.CDS.814_mRNA and bin35.fa_assembly.RAST.CDS.814

4. Sedoheptulose-7-phosphate:D-glyceraldehyde-3-phosphate glycolaldehyde transferase, EC 2.2.1.1
   Glyceraldehyde3-phosphate + Sedoheptulose7-phosphate <=> ribose-5-phosphate + D-Xylulose5-phosphate  (cytosol)
   Genes: (bin35.fa_assembly.RAST.CDS.1674_mRNA and bin35.fa_assembly.RAST.CDS.2090_mRNA and bin35.fa_assembly.RAST.CDS.1674 and bin35.fa_assembly.RAST.CDS.2090 and bin35.fa_assembly.RAST.CDS.1572 and bin35.fa_assembly.RAST.CDS.1572_mRNA) or (bin35.fa_assembly.RAST.CDS.2089_mRNA and bin35.fa_assembly.RAST.CDS.2089 and bin35.fa_assembly.RAST.CDS.1573 and bin35.fa_assembly.RAST.CDS.1573_mRNA and bin35.fa_assembly.RAST.CDS.1673 and bin35.fa_assembly.RAST.CDS.1673_mRNA)

5. ATP:D-ribose-5-phosphate diphosphotransferase, EC 2.7.6.1
   ATP + ribose-5-phosphate <=> AMP + H+ + PRPP  (cytosol)
   Genes: bin35.fa_assembly.RAST.CDS.1018 and bin35.fa_assembly.RAST.CDS.1018_mRNA

6. ATP:2-dehydro-3-deoxy-D-gluconate 6-phosphotransferase, EC 2.7.1.45, 2.7.1.178
   ATP + 2-keto-3-deoxygluconate => ADP + H+ + 2-Keto-3-deoxy-6-phosphogluconate  (cytosol)
   Genes: bin35.fa_assembly.RAST.CDS.371_mRNA and bin35.fa_assembly.RAST.CDS.1350_mRNA and bin35.fa_assembly.RAST.CDS.371 and bin35.fa_assembly.RAST.CDS.1350

7. 2-dehydro-3-deoxy-D-gluconate-6-phosphate D-glyceraldehyde-3-phosphate-lyase, EC 4.1.2.14, 4.1.2.-
   2-Keto-3-deoxy-6-phosphogluconate => Pyruvate + Glyceraldehyde3-phosphate  (cytosol)
   Genes: bin35.fa_assembly.RAST.CDS.1145

8. 2-dehydro-3-deoxy-D-gluconate D-glyceraldehyde-lyase (pyruvate-forming), EC 4.1.2.51, 4.1.2.-
   2-keto-3-deoxygluconate <=> Pyruvate + D-Glyceraldehyde  (cytosol)
   Genes: bin35.fa_assembly.RAST.CDS.1145

9. Deoxyribokinase, EC 2.7.1.15
   ADP + H+ + deoxyribose-5-phosphate <=> ATP + Thyminose  (cytosol)
   Genes: bin35.fa_assembly.RAST.CDS.1918_mRNA and bin35.fa_assembly.RAST.CDS.1918

10. ATP:D-Gluconate 6-phosphotransferase, EC 2.7.1.12
   ATP + GLCN => ADP + H+ + 6-Phospho-D-gluconate  (cytosol)
   Genes: bin35.fa_assembly.RAST.CDS.845

11. 6-Phospho-D-gluconate:NADP+ 2-oxidoreductase (decarboxylating), EC 1.1.1.44, 1.1.1.351
   NADP + 6-Phospho-D-gluconate => NADPH + CO2 + D-Ribulose5-phosphate  (cytosol)
   Genes: bin35.fa_assembly.RAST.CDS.686 and bin35.fa_assembly.RAST.CDS.686_mRNA